C3R17 (sirno/niche_expansion_data): Glycolysis
Organism: an organism or community that the file does not name
3 reactions and 2 genes.
The model file names no subsystems; reactions are grouped by the subsystem or pathway that their identifiers have in BiGG, VMH, KEGG or MetaCyc, so a group may be only a fragment of its pathway.

reaction | equation | compartment | EC | gene rule | PMID
2DHGLCK: Dehydrogluconokinase | ATP + 2 H+ + 2-Dehydro-D-gluconate -> ADP + 6-Phospho-2-dehydro-D-gluconate | cytosol | 2.7.1.13 | - | -
PGLCNDH: Phosphogluconate 2 dehydrogenase | Nicotinamide adenine dinucleotide phosphate - reduced + 6-Phospho-2-dehydro-D-gluconate <-> 6-Phospho-D-gluconate + 2 H+ + Nicotinamide adenine dinucleotide phosphate | cytosol | 1.1.1.43 | SEED_fig_6666666_289152_peg_2518 | -
GADktpp | Flavin adenine dinucleotide oxidized [cytosol] + D-Gluconate [periplasm] <-> Flavin adenine dinucleotide reduced [cytosol] + 2-Dehydro-D-gluconate [periplasm] | several | 1.1.99.3 | SEED_fig_6666666_289152_peg_1931 | -

Genes: SEED_fig_6666666_289152_peg_1931, SEED_fig_6666666_289152_peg_2518